Cardiolipin Biosynthesis CL(14:1(9Z)/14:1(11Z)/22:0/22:1(11Z)) (PW010522)

Organism: Saccharomyces cerevisiae S288C
Source: YMDB

Reactions of these enzymes among the pathway's metabolites:
1. CDP-DG(16:0/16:0) + Glycerol 3-phosphate => PGP(16:0/16:0) + hydron + Cytidine monophosphate; enzyme: CDP-diacylglycerol--glycerol-3-phosphate 3-phosphatidyltransferase (PGS1)
2. PGP(16:0/16:0) + water => phosphate + PG(16:0/16:0); enzyme: Phosphatidylglycerophosphatase GEP4, mitochondrial (GEP4)
3. PG(16:0/16:0) + CDP-DG(16:0/16:0) => Cytidine monophosphate + Hydrogen Ion + CL(14:1(9Z)/14:1(11Z)/22:0/22:1(11Z)); enzyme: Cardiolipin synthase (CRD1)
4. CL(14:1(9Z)/14:1(11Z)/22:0/22:1(11Z)) => 1-MLCL(0:0/16:0/16:0/16:0); enzyme: Cld1p (N1P9W4)
5. PA(14:1(9Z)/14:1(11Z)) + Hydrogen Ion + Cytidine triphosphate => Pyrophosphate + CDP-DG(14:1(9Z)/14:1(11Z)); enzyme: Phosphatidate cytidylyltransferase (CDS1), Phosphatidate cytidylyltransferase, mitochondrial (TAM41)
6. CDP-DG(14:1(9Z)/14:1(11Z)) + Glycerol 3-phosphate => PGP(16:0/16:0) + Hydrogen Ion + Cytidine monophosphate; enzyme: CDP-diacylglycerol--glycerol-3-phosphate 3-phosphatidyltransferase (PGS1)
7. 2-MLCL(16:0/16:0/16:0/0:0) => CL(14:1(9Z)/14:1(11Z)/22:0/22:1(11Z)); enzyme: Taz1p (N1NWI7)

Proteins:
Probable 1-acyl-sn-glycerol-3-phosphate acyltransferase (SLC1, YDL052C, P33333); Glycerol-3-phosphate O-acyltransferase 1 (GPT1, YBL011W, P32784); Glycerol-3-phosphate O-acyltransferase 2 (GPT2, YKR067W, P36148); Lysophospholipid acyltransferase (ALE1, YOR175C, Q08548); CDP-diacylglycerol--glycerol-3-phosphate 3-phosphatidyltransferase (PGS1, YCL004W, P25578); Phosphatidate cytidylyltransferase (CDS1, YBR029C, P38221); Cardiolipin synthase (CRD1, YDL142C, Q07560); Lipase 5 (TGL5, YOR081C, Q12043); Lipase 4 (TGL4, YKR089C, P36165); Phosphatidylglycerophosphatase GEP4, mitochondrial (GEP4, YHR100C, P38812); Taz1p (N1NWI7); Cld1p (N1P9W4); Mitochondrial distribution and morphology protein 35 (MDM35, YKL053C-A, O60200); Mitochondrial distribution and morphology protein 10 (MDM10, YAL010C, P18409); Maintenance of mitochondrial morphology protein 1 (MMM1, YLL006W, P41800); Mitochondrial distribution and morphology protein 34 (MDM34, YGL219C, P53083); Phosphatidate cytidylyltransferase, mitochondrial (TAM41, YGR046W, P53230); Protein UPS1, mitochondrial (UPS1, YLR193C, Q05776); Lysophosphatidic acid:oleoyl-CoA acyltransferase 1 (LOA1, YPR139C, Q06508); Mitochondrial distribution and morphology protein 12 (MDM12, YOL009C, Q92328)

Metabolites:
Coenzyme A; Glycerol 3-phosphate; Pyrophosphate; LPA(16:0/0:0); Cytidine triphosphate; Palmityl-CoA; Dihydroxyacetone phosphate; Cytidine monophosphate; NADPH; NADP; hexadec-2-enoyl-CoA; palmitoyl-CoA; hydron; water; phosphate; PA(16:0/16:1(9Z)); CL(14:1(9Z)/14:1(11Z)/22:0/22:1(11Z)); 1-MLCL(0:0/16:0/16:0/16:0); 2-MLCL(16:0/16:0/16:0/0:0); CDP-DG(14:1(9Z)/14:1(11Z)); CDP-DG(16:0/16:0); PA(14:1(9Z)/14:1(11Z)); PGP(16:0/16:0); PG(16:0/16:0); Glycerone phosphate